Tepidimicrobiaceae_MAG_05__testmultiplegenomes_RAST_fbamodel_SEED_model (TheMEMOLab/SalmonMicrobialGenomeAtlas_SMGA): Thiamine metabolism
Organism: an organism or community that the file does not name
7 reactions and 5 genes.
The model file names no subsystems; reactions are grouped by the subsystem or pathway that their identifiers have in BiGG, VMH, KEGG or MetaCyc, so a group may be only a fragment of its pathway.

reaction | equation | compartment | EC | gene rule | PMID
ATP:4-amino-5-hydroxymethyl-2-methylpyrimidine 5-phosphotransferase | ATP + Toxopyrimidine -> ADP + H+ + 4-Amino-5-phosphomethyl-2-methylpyrimidine | cytosol_0 | 2.7.1.49 | Tepidimicrobiaceae_MAG_05__testmultiplegenomes.RAST.CDS.1183 | -
ATP:4-amino-2-methyl-5-phosphomethylpyrimidine phosphotransferase | ATP + H+ + 4-Amino-5-phosphomethyl-2-methylpyrimidine -> ADP + 4-Amino-2-methyl-5-diphosphomethylpyrimidine | cytosol_0 | 2.7.4.7 | Tepidimicrobiaceae_MAG_05__testmultiplegenomes.RAST.CDS.1183 | -
2 methyl 4 amino 5 hydroxymethylpyrimidine diphosphate 4 methyl 5 2 phosphoethyl thiazole 2 methyl 4 aminopyridine 5 methenyltransferase | 4-Methyl-5--2-phosphoethyl-thiazole + 4-Amino-2-methyl-5-diphosphomethylpyrimidine -> PPi + Thiamine phosphate | cytosol_0 | 2.5.1.3 | Tepidimicrobiaceae_MAG_05__testmultiplegenomes.RAST.CDS.1184 | -
thiamine phosphate diphosphorylase | 2 H+ + 4-Amino-2-methyl-5-diphosphomethylpyrimidine + 2-(2-Carboxy-4-methylthiazol-5-yl)ethyl phosphate -> CO2 + PPi + Thiamine phosphate | cytosol_0 | 2.5.1.3 | Tepidimicrobiaceae_MAG_05__testmultiplegenomes.RAST.CDS.1184 | -
ATP thiamine diphosphotransferase | ATP + Thiamin -> AMP + TPP + H+ | cytosol_0 | 2.7.6.2 | Tepidimicrobiaceae_MAG_05__testmultiplegenomes.RAST.CDS.1608 | -
ATP:4-methyl-5-(2-hydroxyethyl)-thiazole 2-phosphotransferase | ATP + 4-Methyl-5--2-hydroxyethyl-thiazole -> ADP + H+ + 4-Methyl-5--2-phosphoethyl-thiazole | cytosol_0 | 2.7.1.50 | Tepidimicrobiaceae_MAG_05__testmultiplegenomes.RAST.CDS.1028 or Tepidimicrobiaceae_MAG_05__testmultiplegenomes.RAST.CDS.1185 | -
1-Deoxy-D-xylulose-5-phosphate pyruvate-lyase (carboxylating) | H+ + Glyceraldehyde3-phosphate + Pyruvate -> 1-deoxy-D-xylulose5-phosphate + CO2 | cytosol_0 | 2.2.1.7 | unknown gene | -